# Metabolic pathways - Aureibacter tunicatorum (part 6 of 7)
KEGG pathway atk01100
Organism: Aureibacter tunicatorum (Prokaryotes > Bacteria > Bacteroidota > Aureibacter)
The steps and any description are KEGG's general ones. This genome's genes are matched to them by orthology.

## Further reactions
  GTP <=> dGTP. dGTP + Thioredoxin disulfide + H2O <=> GTP + Thioredoxin (R02020, EC 1.17.4.2). Catalysed by ribonucleoside-triphosphate reductase (thioredoxin): rtpR (AUTU_00170).
  dGTP <=> dGMP. dGTP + H2O <=> dGMP + Diphosphate (R01855, EC 3.6.1.-). Catalysed by XTP/dITP diphosphohydrolase: AUTU_05120.
  Deoxyguanosine <=> dGMP. dGMP + H2O <=> Deoxyguanosine + Orthophosphate (R01968, EC 3.1.3.5). Catalysed by 5'-nucleotidase: AUTU_22940; 5'/3'-nucleotidase: surE.
  Deoxyguanosine <=> Guanine. Deoxyguanosine + Orthophosphate <=> Guanine + 2-Deoxy-D-ribose 1-phosphate (R01969, EC 2.4.2.1). Catalysed by purine-nucleoside phosphorylase: deoD.
  GTP <=> dGTP. GTP + Formate <=> dGTP + CO2 + H2O (R11633, EC 1.1.98.6). Catalysed by ribonucleoside-triphosphate reductase (formate): nrdD (AUTU_03670).
  Dihydrofolate <=> Folate. Dihydrofolate + NAD+ <=> Folate + NADH + H+ (R02235, EC 1.5.1.3). Catalysed by dihydrofolate reductase: folA, AUTU_47230.
  Folate <=> Tetrahydrofolate. Tetrahydrofolate + 2 NAD+ <=> Folate + 2 NADH + 2 H+ (R00937, EC 1.5.1.3). Catalysed by dihydrofolate reductase: folA, AUTU_47230.
  Folinic acid <=> 5,10-Methenyltetrahydrofolate. ATP + Folinic acid + H+ <=> ADP + Orthophosphate + 5,10-Methenyltetrahydrofolate (R02301, EC 6.3.3.2). Catalysed by 5-formyltetrahydrofolate cyclo-ligase: ygfA (AUTU_06630).
  Tetrahydrofolate <=> 10-Formyltetrahydrofolate. L-Methionyl-tRNA + 10-Formyltetrahydrofolate <=> Tetrahydrofolate + N-Formylmethionyl-tRNA (R03940, EC 2.1.2.9). Catalysed by methionyl-tRNA formyltransferase: fmt (AUTU_11740), AUTU_26130.
  Tetrahydrofolate <=> 5,10-Methenyltetrahydrofolate. 5'-Phosphoribosylglycinamide + 5,10-Methenyltetrahydrofolate + H2O <=> 5'-Phosphoribosyl-N-formylglycinamide + Tetrahydrofolate (R04326, EC 2.1.2.2). Catalysed by phosphoribosylglycinamide formyltransferase 1: purN.
  Folate <=> Tetrahydrofolate. Tetrahydrofolate + 2 NADP+ <=> Folate + 2 NADPH + 2 H+ (R00940, EC 1.5.1.3). Catalysed by dihydrofolate reductase: folA, AUTU_47230.
  Dihydrofolate <=> Folate. Dihydrofolate + NADP+ <=> Folate + NADPH + H+ (R02236, EC 1.5.1.3). Catalysed by dihydrofolate reductase: folA, AUTU_47230.
  L-Methionine <=> Methanethiol. O-Acetyl-L-homoserine + Methanethiol <=> L-Methionine + Acetate (R00651, EC 2.5.1.49). Catalysed by O-acetylhomoserine (thiol)-lyase: cysD_1 (AUTU_02250).
  Thiosulfate <=> Sulfite. Thiosulfate + Cyanide ion <=> Sulfite + Thiocyanate (R01931, EC 2.8.1.1). Catalysed by thiosulfate sulfurtransferase: AUTU_12600.
  Adenosine <=> Adenine. Adenosine + Orthophosphate <=> Adenine + alpha-D-Ribose 1-phosphate (R01561, EC 2.4.2.1). Catalysed by purine-nucleoside phosphorylase: deoD; purine-nucleoside/S-methyl-5'-thioadenosine phosphorylase / adenosine deaminase: AUTU_08570.
  AMP <=> Adenine. AMP + Diphosphate <=> Adenine + 5-Phospho-alpha-D-ribose 1-diphosphate (R00190, EC 2.4.2.7). Catalysed by adenine phosphoribosyltransferase: apt (AUTU_37070).
  ATP <=> 3',5'-Cyclic AMP. ATP <=> 3',5'-Cyclic AMP + Diphosphate (R00089, EC 4.6.1.1). Catalysed by adenylate cyclase: AUTU_33470.
  ATP <=> dATP. dATP + Thioredoxin disulfide + H2O <=> ATP + Thioredoxin (R02014, EC 1.17.4.2). Catalysed by ribonucleoside-triphosphate reductase (thioredoxin): rtpR.
  dATP <=> dADP. dATP + Pyruvate <=> dADP + Phosphoenolpyruvate (R01138, EC 2.7.1.40). Catalysed by pyruvate kinase: pykA, AUTU_11320, AUTU_23710.
  dADP <=> dAMP. ATP + dAMP <=> ADP + dADP (R01547, EC 2.7.4.3). Catalysed by adenylate kinase: adk.
  dAMP <=> Deoxyadenosine. dAMP + H2O <=> Deoxyadenosine + Orthophosphate (R02088, EC 3.1.3.5). Catalysed by 5'-nucleotidase: AUTU_22940; 5'/3'-nucleotidase: surE.
  Deoxyadenosine <=> Adenine. Deoxyadenosine + Orthophosphate <=> Adenine + 2-Deoxy-D-ribose 1-phosphate (R02557, EC 2.4.2.1). Catalysed by purine-nucleoside phosphorylase: deoD.
  dAMP <=> Deoxyadenosine. ATP + Deoxyadenosine <=> ADP + dAMP (R02089, EC 2.7.1.76). Catalysed by deoxyadenosine/deoxycytidine kinase: AUTU_24600, AUTU_24610.
  ATP <=> dATP. ATP + Formate <=> dATP + CO2 + H2O (R11634, EC 1.1.98.6). Catalysed by ribonucleoside-triphosphate reductase (formate): nrdD.
  L-Methionine <=> Methanethiol. L-Methionine + H2O <=> Methanethiol + Ammonia + 2-Oxobutanoate (R00654, EC 4.4.1.11). Catalysed by methionine-gamma-lyase: AUTU_43540.
  L-Methionine <=> L-Methionine S-oxide. L-Methionine + Thioredoxin disulfide + H2O <=> L-Methionine S-oxide + Thioredoxin (R02025, EC 1.8.4.14). Catalysed by L-methionine (R)-S-oxide reductase: AUTU_33790.
  Cob(I)yrinate a,c diamide <=> Adenosyl cobyrinate a,c diamide. Cob(I)yrinate a,c diamide + ATP <=> Adenosyl cobyrinate a,c diamide + Triphosphate (R05220, EC 2.5.1.17). Catalysed by cob(I)alamin adenosyltransferase: AUTU_00710.
  1-(5'-Phosphoribosyl)-5-amino-4-imidazolecarboxamide <=> 5-Amino-4-imidazolecarboxyamide. 1-(5'-Phosphoribosyl)-5-amino-4-imidazolecarboxamide + Diphosphate <=> 5-Amino-4-imidazolecarboxyamide + 5-Phospho-alpha-D-ribose 1-diphosphate (R04378, EC 2.4.2.7). Catalysed by adenine phosphoribosyltransferase: apt.
  Hypoxanthine <=> Deoxyinosine. Deoxyinosine + Orthophosphate <=> Hypoxanthine + 2-Deoxy-D-ribose 1-phosphate (R02748, EC 2.4.2.1). Catalysed by purine-nucleoside phosphorylase: deoD.
  IMP <=> Hypoxanthine. IMP + Diphosphate <=> Hypoxanthine + 5-Phospho-alpha-D-ribose 1-diphosphate (R01132, EC 2.4.2.8). Catalysed by hypoxanthine phosphoribosyltransferase: AUTU_33750.
  Dimethylallyl diphosphate <=> tRNA containing 6-isopentenyladenosine. Dimethylallyl diphosphate + tRNA adenine <=> Diphosphate + tRNA containing 6-isopentenyladenosine (R01122, EC 2.5.1.75). Catalysed by tRNA dimethylallyltransferase: miaA1 (AUTU_18530), miaA2_1 (AUTU_24170), miaA2_2 (AUTU_38180).
  3-Methyl-2-oxobutanoic acid <=> L-Valine. L-Valine + H2O + NAD+ <=> 3-Methyl-2-oxobutanoic acid + Ammonia + NADH + H+ (R01434, EC 1.4.1.9). Catalysed by leucine dehydrogenase: vdh (AUTU_29250).
  2-Oxobutanoate <=> Propanoyl-CoA. 2-Oxobutanoate + CoA <=> Propanoyl-CoA + Formate (R06987, EC 2.3.1.54). Catalysed by formate C-acetyltransferase: AUTU_17870.
  (S)-3-Methyl-2-oxopentanoic acid <=> L-Isoleucine. L-Isoleucine + NAD+ + H2O <=> (S)-3-Methyl-2-oxopentanoic acid + Ammonia + NADH + H+ (R02196, EC 1.4.1.9). Catalysed by leucine dehydrogenase: vdh.
  D-Fructose 1-phosphate <=> Glycerone phosphate. D-Fructose 1-phosphate <=> Glycerone phosphate + D-Glyceraldehyde (R02568, EC 4.1.2.13). Catalysed by fructose-bisphosphate aldolase, class II: AUTU_15460.
  alpha-D-Glucose <=> beta-D-Glucose (R01602, EC 5.1.3.3). Catalysed by aldose 1-epimerase: AUTU_33080, galM.
  beta-D-Glucose <=> beta-D-Glucose 6-phosphate. ATP + beta-D-Glucose <=> ADP + beta-D-Glucose 6-phosphate (R01600, EC 2.7.1.2). Catalysed by glucokinase: AUTU_29400, glcK.
  alpha-D-Glucose <=> Dextrin. Dextrin + H2O <=> D-Glucose + Dextrin (R01791, EC 3.2.1.3). Catalysed by glucan 1,4-alpha-glucosidase: AUTU_42110, susB (AUTU_47700).
  CTP <=> CMP. CTP + H2O <=> CMP + Diphosphate (R00515, EC 3.6.1.-). Catalysed by nucleoside triphosphate pyrophosphatase: AUTU_25850.
  CMP <=> Cytidine. CMP + H2O <=> Cytidine + Orthophosphate (R00511, EC 3.1.3.5). Catalysed by 5'-nucleotidase: AUTU_22940; 5'/3'-nucleotidase: surE.
  Cytidine <=> Uridine. Cytidine + H2O <=> Uridine + Ammonia (R01878, EC 3.5.4.5). Catalysed by cytidine deaminase: cdd (AUTU_25320).
  Cytidine <=> Cytosine. Cytidine + Orthophosphate <=> Cytosine + alpha-D-Ribose 1-phosphate (R02296, EC 2.4.2.2). Catalysed by pyrimidine-nucleoside phosphorylase: AUTU_26940, AUTU_47380.
  CMP <=> Cytidine. ATP + Cytidine <=> ADP + CMP (R00513, EC 2.7.1.48). Catalysed by uridine kinase: udk (AUTU_05130).
  CMP <=> Cytidine. UTP + Cytidine <=> UDP + CMP (R00516). Catalysed by uridine kinase: udk.
  CMP <=> Cytidine. GTP + Cytidine <=> GDP + CMP (R00517, EC 2.7.1.48). Catalysed by uridine kinase: udk.
  CMP <=> Cytidine. dATP + Cytidine <=> dADP + CMP (R01548). Catalysed by uridine kinase: udk.
  CMP <=> Cytidine. dGTP + Cytidine <=> dGDP + CMP (R02091). Catalysed by uridine kinase: udk.
  CMP <=> Cytidine. dCTP + Cytidine <=> dCDP + CMP (R02371). Catalysed by uridine kinase: udk.
  CMP <=> Cytidine. dUTP + Cytidine <=> dUDP + CMP (R02372). Catalysed by uridine kinase: udk.
  CDP <=> CMP. ATP + CMP <=> ADP + CDP (R00512, EC 2.7.4.25). Catalysed by CMP/dCMP kinase: cmk (AUTU_33880).
  CTP <=> dCTP. dCTP + Thioredoxin disulfide + H2O <=> CTP + Thioredoxin (R02022, EC 1.17.4.2). Catalysed by ribonucleoside-triphosphate reductase (thioredoxin): rtpR.
  dUTP <=> UTP. dUTP + Thioredoxin disulfide + H2O <=> UTP + Thioredoxin (R02023, EC 1.17.4.2). Catalysed by ribonucleoside-triphosphate reductase (thioredoxin): rtpR.
  dUDP <=> dUMP. ATP + dUMP <=> ADP + dUDP (R02098, EC 2.7.4.9). Catalysed by dTMP kinase: tmk.
  dUMP <=> dCMP. dCMP + H2O <=> dUMP + Ammonia (R01663, EC 3.5.4.12). Catalysed by dCMP deaminase: AUTU_09160.
  dUTP <=> UTP. UTP + Formate <=> dUTP + CO2 + H2O (R11635, EC 1.1.98.6). Catalysed by ribonucleoside-triphosphate reductase (formate): nrdD.
  CTP <=> dCTP. CTP + Formate <=> dCTP + CO2 + H2O (R11636, EC 1.1.98.6). Catalysed by ribonucleoside-triphosphate reductase (formate): nrdD.
  Glutaconyl-1-CoA <=> Crotonoyl-CoA. Glutaconyl-1-CoA <=> Crotonoyl-CoA + CO2 (R03028, EC 1.3.8.6, 7.2.4.5). Catalysed by carboxybiotin decarboxylase: AUTU_26370.
  L-Serine <=> Dehydroalanine. L-Serine <=> Dehydroalanine + H2O (R00590, EC 4.3.1.17). Catalysed by L-serine dehydratase: AUTU_15950, AUTU_34910.
  L-Serine <=> 5,10-Methylenetetrahydromethanopterin. L-Serine + 5,6,7,8-Tetrahydromethanopterin <=> 5,10-Methylenetetrahydromethanopterin + Glycine + H2O (R09099, EC 2.1.2.1). Catalysed by glycine hydroxymethyltransferase: glyA.
  Chitobiose <=> N-Acetyl-D-glucosamine. Chitobiose + H2O <=> 2 N-Acetyl-D-glucosamine (R00022, EC 3.2.1.52). Catalysed by hexosaminidase: AUTU_29340, AUTU_48720.
  Uroporphyrinogen I <=> Coproporphyrinogen I. Uroporphyrinogen I <=> Coproporphyrinogen I + 4 CO2 (R04972, EC 4.1.1.37). Catalysed by uroporphyrinogen decarboxylase: hemE.
  Protoporphyrin <=> Magnesium protoporphyrin. ATP + Protoporphyrin + Magnesium cation + H2O <=> ADP + Orthophosphate + Magnesium protoporphyrin + 2 H+ (R03877, EC 6.6.1.1). Catalysed by magnesium chelatase subunit D: AUTU_00690.
  Heme <=> Heme O. Heme + H2O + trans,trans-Farnesyl diphosphate <=> Heme O + Diphosphate (R07411, EC 2.5.1.141). Catalysed by heme o synthase: ctaB (AUTU_25710).
  Heme O <=> Heme A. Heme O + H2O + 2 Acceptor <=> Heme A + 2 Reduced acceptor (R07412, EC 1.17.99.9). Catalysed by heme a synthase: ctaA (AUTU_32450).
  L-Proline <=> Hydroxyproline. L-Proline + 2-Oxoglutarate + Oxygen <=> Hydroxyproline + Succinate + CO2 (R01252, EC 1.14.11.2). Catalysed by prolyl 4-hydroxylase: AUTU_49390.
  Hydroxyproline <=> L-1-Pyrroline-3-hydroxy-5-carboxylate. Hydroxyproline + NAD+ <=> L-1-Pyrroline-3-hydroxy-5-carboxylate + NADH + H+ (R03291, EC 1.5.1.2). Catalysed by pyrroline-5-carboxylate reductase: proC.
  Hydroxyproline <=> L-1-Pyrroline-3-hydroxy-5-carboxylate. Hydroxyproline + NADP+ <=> L-1-Pyrroline-3-hydroxy-5-carboxylate + NADPH + H+ (R03293, EC 1.5.1.2). Catalysed by pyrroline-5-carboxylate reductase: proC.
  Hydroxyproline <=> (S)-1-Pyrroline-5-carboxylate. Hydroxyproline <=> (S)-1-Pyrroline-5-carboxylate + H2O (R11819, EC 4.2.1.172). Catalysed by trans-4-hydroxy-L-proline dehydratase: AUTU_04410.
  L-Proline <=> D-Proline (R01255, EC 5.1.1.4). Catalysed by proline racemase: AUTU_11530.
  alpha-D-Ribose 1-phosphate <=> D-Ribose 5-phosphate (R01057, EC 5.4.2.2, 5.4.2.7). Catalysed by phosphoglucomutase: AUTU_15190; phosphopentomutase: AUTU_47400.
  UMP <=> UTP. UTP + H2O <=> UMP + Diphosphate (R00662, EC 3.6.1.-). Catalysed by nucleoside triphosphate pyrophosphatase: AUTU_25850.
  UMP <=> Uridine. UMP + H2O <=> Uridine + Orthophosphate (R00963, EC 3.1.3.5). Catalysed by 5'-nucleotidase: AUTU_22940; 5'/3'-nucleotidase: surE.
  UMP <=> Uracil. UMP + Diphosphate <=> Uracil + 5-Phospho-alpha-D-ribose 1-diphosphate (R00966, EC 2.4.2.9). Catalysed by uracil phosphoribosyltransferase: upp (AUTU_33770); pyrimidine operon attenuation protein / uracil phosphoribosyltransferase: pyrR2 (AUTU_01940), pyrR1 (AUTU_19810).
  UMP <=> Uridine. UTP + Uridine <=> UDP + UMP (R00967). Catalysed by uridine kinase: udk.
  UMP <=> Uridine. GTP + Uridine <=> GDP + UMP (R00968, EC 2.7.1.48). Catalysed by uridine kinase: udk.
  UMP <=> Uridine. ITP + Uridine <=> IDP + UMP (R00970). Catalysed by uridine kinase: udk.
  UMP <=> Uridine. dGTP + Uridine <=> dGDP + UMP (R01880). Catalysed by uridine kinase: udk.
  UMP <=> Uridine. dTTP + Uridine <=> dTDP + UMP (R02097). Catalysed by uridine kinase: udk.
  UMP <=> Uridine. dCTP + Uridine <=> dCDP + UMP (R02327). Catalysed by uridine kinase: udk.
  UMP <=> Uridine. dUTP + Uridine <=> dUDP + UMP (R02332). Catalysed by uridine kinase: udk.
  Thiamin diphosphate <=> Thiamin monophosphate. Thiamin diphosphate + H2O <=> Thiamin monophosphate + Orthophosphate (R00615, EC 3.6.1.-). Catalysed by ribosome biogenesis GTPase / thiamine phosphate phosphatase: rsgA2, rsgA.
  Thiamin diphosphate <=> Thiamin triphosphate. Thiamin diphosphate + ADP <=> Thiamin triphosphate + AMP (R11319, EC 2.7.4.3). Catalysed by adenylate kinase: adk.
  Inositol 1-phosphate <=> myo-Inositol. Inositol 1-phosphate + H2O <=> myo-Inositol + Orthophosphate (R01185, EC 3.1.3.25). Catalysed by myo-inositol-1(or 4)-monophosphatase: AUTU_00240, cysQ.
  2,4,6/3,5-Pentahydroxycyclohexanone <=> 3D-3,5/4-Trihydroxycyclohexane-1,2-dione. 2,4,6/3,5-Pentahydroxycyclohexanone <=> 3D-3,5/4-Trihydroxycyclohexane-1,2-dione + H2O (R02782, EC 4.2.1.44). Catalysed by inosose dehydratase: AUTU_21760.
  Menaquinone <=> Menaquinol. Menaquinone + H+ + NADH <=> Menaquinol + NAD+ (R02964, EC 1.6.5.2). Catalysed by NAD(P)H dehydrogenase (quinone): AUTU_31430, AUTU_43850.
  2-Polyprenyl-6-methoxy-1,4-benzoquinone <=> 2-Polyprenyl-3-methyl-6-methoxy-1,4-benzoquinone. 2-Polyprenyl-6-methoxy-1,4-benzoquinone + S-Adenosyl-L-methionine <=> 2-Polyprenyl-3-methyl-6-methoxy-1,4-benzoquinone + S-Adenosyl-L-homocysteine (R08774). Catalysed by demethylmenaquinone methyltransferase / 2-methoxy-6-polyprenyl-1,4-benzoquinol methylase: menG.
  Links Ubiquinol and Ubiquinone. 2 Ubiquinol + Oxygen + 4 H+ <=> 2 Ubiquinone + 2 H2O + 4 H+ (R11325, EC 7.1.1.7). Catalysed by cytochrome bd ubiquinol oxidase subunit I: cydA (AUTU_07040); cytochrome bd ubiquinol oxidase subunit II: cydB (AUTU_07050).
  meso-2,6-Diaminoheptanedioate <=> UDP-N-acetylmuramoyl-L-alanyl-gamma-D-glutamyl-meso-2,6-diaminopimelate. ATP + UDP-N-acetylmuramoyl-L-alanyl-D-glutamate + meso-2,6-Diaminoheptanedioate <=> ADP + Orthophosphate + UDP-N-acetylmuramoyl-L-alanyl-gamma-D-glutamyl-meso-2,6-diaminopimelate (R02788, EC 6.3.2.13). Catalysed by UDP-N-acetylmuramoyl-L-alanyl-D-glutamate--2,6-diaminopimelate ligase: murE (AUTU_09790).
  UDP-N-acetylmuramoyl-L-alanyl-gamma-D-glutamyl-meso-2,6-diaminopimelate <=> UDP-N-acetylmuramoyl-L-alanyl-D-glutamyl-6-carboxy-L-lysyl-D-alanyl-D-alanine. ATP + UDP-N-acetylmuramoyl-L-alanyl-gamma-D-glutamyl-meso-2,6-diaminopimelate + D-Alanyl-D-alanine <=> ADP + Orthophosphate + UDP-N-acetylmuramoyl-L-alanyl-D-glutamyl-6-carboxy-L-lysyl-D-alanyl-D-alanine (R04617, EC 6.3.2.10). Catalysed by Alr-MurF fusion protein: mur_alr (AUTU_38040); UDP-N-acetylmuramoyl-tripeptide--D-alanyl-D-alanine ligase: murF_1 (AUTU_23110), murF_2 (AUTU_25500).
  UDP-N-acetylmuramoyl-L-alanyl-D-glutamyl-6-carboxy-L-lysyl-D-alanyl-D-alanine <=> Undecaprenyl-diphospho-N-acetylmuramoyl-L-alanyl-D-glutamyl-meso-2,6-diaminopimeloyl-D-alanyl-D-alanine. UDP-N-acetylmuramoyl-L-alanyl-D-glutamyl-6-carboxy-L-lysyl-D-alanyl-D-alanine + di-trans,poly-cis-Undecaprenyl phosphate <=> UMP + Undecaprenyl-diphospho-N-acetylmuramoyl-L-alanyl-D-glutamyl-meso-2,6-diaminopimeloyl-D-alanyl-D-alanine (R05630, EC 2.7.8.13). Catalysed by phospho-N-acetylmuramoyl-pentapeptide-transferase: mraY (AUTU_09800).
  Undecaprenyl-diphospho-N-acetylmuramoyl-L-alanyl-D-glutamyl-meso-2,6-diaminopimeloyl-D-alanyl-D-alanine <=> Undecaprenyl-diphospho-N-acetylmuramoyl-(N-acetylglucosamine)-L-alanyl-D-glutamyl-meso-2,6-diaminopimeloyl-D-alanyl-D-alanine. Undecaprenyl-diphospho-N-acetylmuramoyl-L-alanyl-D-glutamyl-meso-2,6-diaminopimeloyl-D-alanyl-D-alanine + UDP-N-acetyl-alpha-D-glucosamine <=> Undecaprenyl-diphospho-N-acetylmuramoyl-(N-acetylglucosamine)-L-alanyl-D-glutamyl-meso-2,6-diaminopimeloyl-D-alanyl-D-alanine + UDP (R05032, EC 2.4.1.227). Catalysed by UDP-N-acetylglucosamine--N-acetylmuramyl-(pentapeptide) pyrophosphoryl-undecaprenol N-acetylglucosamine transferase: murG (AUTU_09830).
  Sucrose <=> D-Glucose + D-Fructose. Sucrose + H2O <=> D-Fructose + D-Glucose (R00801, EC 3.2.1.20). Catalysed by alpha-glucosidase: AUTU_44340.
  Cellobiose <=> D-Glucose. Cellobiose + H2O <=> 2 D-Glucose (R00306, EC 3.2.1.21). Catalysed by beta-glucosidase: AUTU_02670, AUTU_02680, AUTU_19500, AUTU_42100, AUTU_42140; beta-glucosidase: AUTU_24740.
  Cellodextrin <=> Cellobiose. Cellodextrin + (n-2) H2O <=> (n-2) D-Glucose + Cellobiose (R02887, EC 3.2.1.21). Catalysed by beta-glucosidase: AUTU_02670, AUTU_02680, AUTU_19500, AUTU_42100, AUTU_42140; beta-glucosidase: AUTU_24740.
  beta-D-Glucoside <=> D-Glucose. beta-D-Glucoside + H2O <=> D-Glucose + ROH (R03527, EC 3.2.1.21). Catalysed by beta-glucosidase: AUTU_02670, AUTU_02680, AUTU_19500, AUTU_42100, AUTU_42140; beta-glucosidase: AUTU_24740.
  O-Succinyl-L-homoserine <=> L-Homocysteine. O-Succinyl-L-homoserine + Hydrogen sulfide <=> L-Homocysteine + Succinate (R01288, EC 2.5.1.-). Catalysed by O-succinylhomoserine sulfhydrylase: metZ (AUTU_47340).
  3-Hydroxyanthranilate <=> Cinnavalininate. 2 3-Hydroxyanthranilate + 4 Oxygen <=> Cinnavalininate + 2 Superoxide + 2 Hydrogen peroxide + 2 H+ (R02670, EC 1.11.1.6). Catalysed by catalase: katB (AUTU_31570), AUTU_31590.
  Nicotinate D-ribonucleotide <=> Nicotinate D-ribonucleoside. Nicotinate D-ribonucleotide + H2O <=> Nicotinate D-ribonucleoside + Orthophosphate (R03346, EC 3.1.3.5). Catalysed by 5'-nucleotidase: AUTU_22940; 5'/3'-nucleotidase: surE.
  Nicotinate D-ribonucleoside <=> Nicotinate. Nicotinate D-ribonucleoside + Orthophosphate <=> Nicotinate + alpha-D-Ribose 1-phosphate + H+ (R02295, EC 2.4.2.1). Catalysed by purine-nucleoside phosphorylase: deoD.
  NAD+ <=> NADP+. ATP + NAD+ <=> ADP + NADP+ (R00104, EC 2.7.1.23). Catalysed by NAD+ kinase: nadK (AUTU_05850).
  NAD+ <=> Nicotinamide. NAD+ + Histone N6-acetyl-L-lysine + H2O <=> Nicotinamide + Histone-L-lysine + O-Acetyl-ADP-ribose + H+ (R10633, EC 2.3.1.286). Catalysed by NAD-dependent protein deacetylase/lipoamidase: npdA (AUTU_10450).
  NAD+ <=> Nicotinamide. NAD+ + Protein N6-acetyl-L-lysine + H2O <=> Nicotinamide + Protein lysine + O-Acetyl-ADP-ribose + H+ (R10634, EC 2.3.1.286). Catalysed by NAD-dependent protein deacetylase/lipoamidase: npdA.
  NAD+ <=> NADP+. NADPH + NAD+ + H+ <=> NADP+ + NADH + H+ (R13176, EC 7.1.1.1). Catalysed by proton-translocating NAD(P)+ transhydrogenase subunit alpha: pntA (AUTU_36320), AUTU_36330; proton-translocating NAD(P)+ transhydrogenase subunit beta: pntB (AUTU_36340).
  dGDP <=> dGTP. dGTP + Pyruvate <=> dGDP + Phosphoenolpyruvate (R01858, EC 2.7.1.40). Catalysed by pyruvate kinase: pykA, AUTU_11320, AUTU_23710.
  dGDP <=> dGMP. ATP + dGMP <=> ADP + dGDP (R02090, EC 2.7.4.8). Catalysed by guanylate kinase: gmk.
  dCDP <=> dCMP. ATP + dCMP <=> ADP + dCDP (R01665, EC 2.7.4.25). Catalysed by CMP/dCMP kinase: cmk.
  4-Methyl-2-oxopentanoate <=> L-Leucine. L-Leucine + H2O + NAD+ <=> 4-Methyl-2-oxopentanoate + Ammonia + NADH + H+ (R01088, EC 1.4.1.9). Catalysed by leucine dehydrogenase: vdh.
  L-Alanine <=> Pyruvate. L-Alanine + NAD+ + H2O <=> Pyruvate + Ammonia + NADH + H+ (R00396, EC 1.4.1.1). Catalysed by alanine dehydrogenase: ald (AUTU_11180), AUTU_32800.
  L-Alanine <=> D-Alanine (R00401, EC 5.1.1.1). Catalysed by Alr-MurF fusion protein: mur_alr.
  Indole <=> L-Tryptophan. L-Serine + Indole <=> L-Tryptophan + H2O (R00674, EC 4.2.1.20). Catalysed by tryptophan synthase alpha chain: trpA; tryptophan synthase beta chain: trpB, trpB2.
  Pyridoxal phosphate <=> Pyridoxamine phosphate. Pyridoxamine phosphate + H2O + Oxygen <=> Pyridoxal phosphate + Ammonia + Hydrogen peroxide (R00277, EC 1.4.3.5). Catalysed by pyridoxamine 5'-phosphate oxidase: pdxH.
  D-Glucono-1,5-lactone <=> beta-D-Glucose. beta-D-Glucose + NAD+ <=> D-Glucono-1,5-lactone + NADH + H+ (R01520, EC 1.1.1.47). Catalysed by glucose 1-dehydrogenase: AUTU_16940.
  D-Glucono-1,5-lactone <=> beta-D-Glucose. beta-D-Glucose + NADP+ <=> D-Glucono-1,5-lactone + NADPH + H+ (R01521, EC 1.1.1.47). Catalysed by glucose 1-dehydrogenase: AUTU_16940.
  O-Phospho-L-serine <=> L-Cysteine. O-Phospho-L-serine + Hydrogen sulfide <=> L-Cysteine + Orthophosphate (R07274, EC 2.5.1.47). Catalysed by cysteine synthase: cysK.
  Tryptamine <=> Indole-3-acetaldehyde. Tryptamine + H2O + Oxygen <=> Indole-3-acetaldehyde + Ammonia + Hydrogen peroxide (R02173, EC 1.4.3.4). Catalysed by monoamine oxidase: AUTU_40590.
  Thymine <=> Thymidine. Thymidine + Orthophosphate <=> Thymine + 2-Deoxy-D-ribose 1-phosphate (R01570, EC 2.4.2.2). Catalysed by pyrimidine-nucleoside phosphorylase: AUTU_26940, AUTU_47380.
  Thymidine <=> dTMP. ATP + Thymidine <=> ADP + dTMP (R01567, EC 2.7.1.21). Catalysed by thymidine kinase: tdk (AUTU_28220).
  dTTP <=> dTMP. dTTP + H2O <=> dTMP + Diphosphate (R11323, EC 3.6.1.-). Catalysed by nucleoside triphosphate pyrophosphatase: AUTU_25850.
  Thymidine <=> dTMP. dTMP + H2O <=> Thymidine + Orthophosphate (R01569, EC 3.1.3.5). Catalysed by 5'-nucleotidase: AUTU_22940; 5'/3'-nucleotidase: surE.
  7,8-Diaminononanoate <=> 8-Amino-7-(carboxyamino)nonanoate. 7,8-Diaminononanoate + CO2 <=> 8-Amino-7-(carboxyamino)nonanoate (R12933, EC 6.3.3.3). Catalysed by dethiobiotin synthetase: bioD2.
  3-Hydroxypimeloyl-CoA <=> 3-Oxopimeloyl-CoA. 3-Hydroxypimeloyl-CoA + NAD+ <=> 3-Oxopimeloyl-CoA + NADH + H+ (R05305, EC 1.1.1.35). Catalysed by 3-hydroxyacyl-CoA dehydrogenase: AUTU_02720.
  3-Oxopimeloyl-CoA <=> Glutaryl-CoA. 3-Oxopimeloyl-CoA + CoA <=> Glutaryl-CoA + Acetyl-CoA (R05586, EC 2.3.1.16). Catalysed by acetyl-CoA acyltransferase: AUTU_02710.
  Biotin <=> Biotinyl-5'-AMP. ATP + Biotin <=> Diphosphate + Biotinyl-5'-AMP (R01074, EC 6.3.4.15). Catalysed by BirA family transcriptional regulator, biotin operon repressor / biotin---[acetyl-CoA-carboxylase] ligase: AUTU_02880.
  Biotinyl-5'-AMP <=> Holo-[carboxylase]. Biotinyl-5'-AMP + Apo-[carboxylase] <=> AMP + Holo-[carboxylase] (R05145, EC 6.3.4.15). Catalysed by BirA family transcriptional regulator, biotin operon repressor / biotin---[acetyl-CoA-carboxylase] ligase: AUTU_02880.
  HCO3- <=> CO2. HCO3- + H+ <=> CO2 + H2O (R10092, EC 4.2.1.1). Catalysed by carbonic anhydrase: cynT (AUTU_02570); carbonic anhydrase: AUTU_47530.
  Starch <=> alpha-D-Glucose. Starch + H2O <=> D-Glucose + Starch (R01790, EC 3.2.1.3). Catalysed by glucan 1,4-alpha-glucosidase: AUTU_42110, susB.
  Starch <=> Dextrin. Starch <=> Dextrin + Maltose (R02112, EC 3.2.1.1, 3.2.1.133). Catalysed by alpha-amylase: AUTU_14950, AUTU_20860; cyclomaltodextrinase / maltogenic alpha-amylase / neopullulanase: AUTU_26790.
  Cyclomaltodextrin <=> Maltodextrin. Cyclomaltodextrin + H2O <=> Maltodextrin (R03122, EC 3.2.1.54). Catalysed by cyclomaltodextrinase / maltogenic alpha-amylase / neopullulanase: AUTU_26790.
  Maltodextrin <=> Maltose. Maltodextrin + H2O <=> Maltose (R11262, EC 3.2.1.1, 3.2.1.133). Catalysed by alpha-amylase: AUTU_14950, AUTU_20860; cyclomaltodextrinase / maltogenic alpha-amylase / neopullulanase: AUTU_26790.
  Maltose <=> D-Glucose. Maltose + H2O <=> 2 D-Glucose (R00028, EC 3.2.1.20). Catalysed by alpha-glucosidase: AUTU_44340.
  Maltose <=> D-Glucose. Maltose + Orthophosphate <=> D-Glucose + beta-D-Glucose 1-phosphate (R01555, EC 2.4.1.8). Catalysed by maltose phosphorylase: AUTU_28490.
  Maltose <=> D-Glucose. Amylose + n D-Glucose <=> n Maltose (R05196, EC 2.4.1.25). Catalysed by 4-alpha-glucanotransferase: AUTU_34680.
  Tetrahydrobiopterin <=> 4a-Hydroxytetrahydrobiopterin. L-Phenylalanine + Tetrahydrobiopterin + Oxygen <=> L-Tyrosine + 4a-Hydroxytetrahydrobiopterin (R07211, EC 1.14.16.1). Catalysed by phenylalanine-4-hydroxylase: phhA.
  4a-Hydroxytetrahydrobiopterin <=> Dihydrobiopterin. 4a-Hydroxytetrahydrobiopterin <=> Dihydrobiopterin + H2O (R04734, EC 4.2.1.96). Catalysed by 4a-hydroxytetrahydrobiopterin dehydratase: AUTU_00210.
  Tetrahydrobiopterin <=> 7,8-Dihydrobiopterin. Tetrahydrobiopterin + NADP+ <=> 7,8-Dihydrobiopterin + NADPH + H+ (R11765, EC 1.5.1.3). Catalysed by dihydrofolate reductase: folA, AUTU_47230.
  O-Acetyl-L-serine <=> S-Sulfo-L-cysteine. O-Acetyl-L-serine + Thiosulfate <=> S-Sulfo-L-cysteine + Acetate (R03132, EC 2.5.1.144). Catalysed by S-sulfo-L-cysteine synthase (O-acetyl-L-serine-dependent): cysM (AUTU_21260).
  Naringenin <=> Naringenin 7-O-beta-D-glucoside. Naringenin 7-O-beta-D-glucoside + H2O <=> Naringenin + beta-D-Glucose (R13081, EC 3.2.1.21). Catalysed by beta-glucosidase: AUTU_02670, AUTU_02680, AUTU_19500, AUTU_42100, AUTU_42140; beta-glucosidase: AUTU_24740.
  Tyramine <=> 4-Hydroxyphenylacetaldehyde. Tyramine + H2O + Oxygen <=> 4-Hydroxyphenylacetaldehyde + Ammonia + Hydrogen peroxide (R02382, EC 1.4.3.4). Catalysed by monoamine oxidase: AUTU_40590.
  L-2,4-Diaminobutanoate <=> 1,3-Diaminopropane. L-2,4-Diaminobutanoate <=> 1,3-Diaminopropane + CO2 (R07650, EC 4.1.1.86). Catalysed by L-2,4-diaminobutyrate decarboxylase: AUTU_07140, AUTU_12800.
  (S)-4-Hydroxymandelonitrile <=> Dhurrin. Dhurrin + H2O <=> (S)-4-Hydroxymandelonitrile + beta-D-Glucose (R10035, EC 3.2.1.21). Catalysed by beta-glucosidase: AUTU_02670, AUTU_02680, AUTU_19500, AUTU_42100, AUTU_42140; beta-glucosidase: AUTU_24740.
  Galactosylceramide <=> Sulfatide. Sulfatide + H2O <=> Galactosylceramide + Sulfate (R04856, EC 3.1.6.1). Catalysed by arylsulfatase: aslA (AUTU_46760), AUTU_48680.
  Reduced FMN <=> Dimethylbenzimidazole. Reduced FMN + Oxygen <=> Dimethylbenzimidazole + D-Erythrose 4-phosphate + H2O (R09083, EC 1.13.11.79). Catalysed by 5,6-dimethylbenzimidazole synthase: AUTU_33400.
  L-Ribulose 5-phosphate <=> L-Ribulose. ATP + L-Ribulose <=> ADP + L-Ribulose 5-phosphate (R02439, EC 2.7.1.16). Catalysed by L-ribulokinase: araB.
  Dopamine <=> 3,4-Dihydroxyphenylacetaldehyde. Dopamine + H2O + Oxygen <=> 3,4-Dihydroxyphenylacetaldehyde + Ammonia + Hydrogen peroxide (R04300, EC 1.4.3.4). Catalysed by monoamine oxidase: AUTU_40590.
  3-Methoxytyramine <=> 3-Methoxy-4-hydroxyphenylacetaldehyde. 3-Methoxytyramine + H2O + Oxygen <=> 3-Methoxy-4-hydroxyphenylacetaldehyde + Hydrogen peroxide + Ammonia (R04890, EC 1.4.3.4). Catalysed by monoamine oxidase: AUTU_40590.
  Propanoate <=> Propanoyl-CoA. ATP + Propanoate + CoA <=> AMP + Diphosphate + Propanoyl-CoA (R00925, EC 6.2.1.1). Catalysed by acetyl-CoA synthetase: acsA.
  Propanoate <=> Propanoyl phosphate. ATP + Propanoate <=> ADP + Propanoyl phosphate (R01353, EC 2.7.2.1). Catalysed by acetate kinase: ackA.
  D-Tagatose 6-phosphate <=> D-Tagatose 1,6-bisphosphate. D-Tagatose 6-phosphate + ATP <=> D-Tagatose 1,6-bisphosphate + ADP (R03236, EC 2.7.1.11). Catalysed by 6-phosphofructokinase 1: pfkA2; ATP-dependent phosphofructokinase / diphosphate-dependent phosphofructokinase: pfp.
